Threonine and Lysine Metabolism in an organism or community that the file does not name
Subsystem of P2_C10 (Mvgnu/glyclact), a genome-scale metabolic model of an organism or community that the file does not name. It holds 17 reactions and 21 genes.
The model file names no subsystems; reactions are grouped by the subsystem or pathway that their identifiers have in BiGG, VMH, KEGG or MetaCyc, so a group may be only a fragment of its pathway.

1. Aspartate kinase (ASPK), EC 2.7.2.4
   L-Aspartate + ATP ⇌ 4-Phospho-L-aspartate + ADP  (cytosol)
   Genes: JGCNIGKH_00650
   Rhea 23776, 23777; KEGG R00480; MetaNetX MNXR96085

2. Aspartate-semialdehyde dehydrogenase (ASAD), EC 1.2.1.11
   L-Aspartate 4-semialdehyde + Nicotinamide adenine dinucleotide phosphate + Phosphate ⇌ 4-Phospho-L-aspartate + H+ + Nicotinamide adenine dinucleotide phosphate - reduced  (cytosol)
   Genes: JGCNIGKH_00651
   Rhea 24284, 24285; KEGG R02291; MetaNetX MNXR96039

3. L-allo-threonine dehydrogenase (ATHRDHr), EC 1.1.1.381
   L-Allo-threonine + Nicotinamide adenine dinucleotide phosphate ⇌ L-2-Amino-3-oxobutanoate + H+ + Nicotinamide adenine dinucleotide phosphate - reduced  (cytosol)
   Genes: JGCNIGKH_01974
   Rhea 30055, 30056; KEGG R10851; MetaNetX MNXR96121

4. L-2-amino-3-oxobutanoate decarboxylation (spontaneous) (AOBUTDs), EC 1.1.1.381
   L-2-Amino-3-oxobutanoate + H+ → Aminoacetone + CO2  (cytosol)
   Genes: none (spontaneous)
   Rhea 25653, 25654; KEGG R03758; MetaNetX MNXR95851

5. Homoserine dehydrogenase (NADPH) (HSDy), EC 1.1.1.3
   L-Homoserine + Nicotinamide adenine dinucleotide phosphate ⇌ L-Aspartate 4-semialdehyde + H+ + Nicotinamide adenine dinucleotide phosphate - reduced  (cytosol)
   Genes: JGCNIGKH_01895
   Rhea 15761, 15762; KEGG R01775; MetaNetX MNXR100734

6. Dihydrodipicolinate synthase (DHDPS)
   L-Aspartate 4-semialdehyde + Pyruvate → 2,3-Dihydrodipicolinate + 2 H2O + H+  (cytosol)
   Genes: JGCNIGKH_00538 or JGCNIGKH_00921 or JGCNIGKH_01786
   Rhea 14845, 14846; MetaNetX MNXR125801

7. Dihydrodipicolinate reductase (NADPH) (DHDPRy), EC 1.3.1.26
   2,3-Dihydrodipicolinate + H+ + Nicotinamide adenine dinucleotide phosphate - reduced → Nicotinamide adenine dinucleotide phosphate + 2,3,4,5-Tetrahydrodipicolinate  (cytosol)
   Genes: JGCNIGKH_01794
   MetaNetX MNXR134418

8. Tetrahydrodipicolinate succinylase (THDPS), EC 2.3.1.117
   H2O + Succinyl-CoA + 2,3,4,5-Tetrahydrodipicolinate → Coenzyme A + N-Succinyl-2-L-amino-6-oxoheptanedioate  (cytosol)
   Genes: JGCNIGKH_03543 or JGCNIGKH_03598
   Rhea 17325, 17326; KEGG R04365; MetaNetX MNXR104806

9. Succinyldiaminopimelate transaminase (SDPTA), EC 2.6.1.17
   2-Oxoglutarate + N-Succinyl-LL-2,6-diaminoheptanedioate ⇌ L-Glutamate + N-Succinyl-2-L-amino-6-oxoheptanedioate  (cytosol)
   Genes: JGCNIGKH_01043 or JGCNIGKH_01961 or JGCNIGKH_03538 or JGCNIGKH_03576
   Rhea 11960, 11961; KEGG R04475; MetaNetX MNXR104301

10. Homoserine kinase (HSK), EC 2.7.1.39
   ATP + L-Homoserine → ADP + H+ + O-Phospho-L-homoserine  (cytosol)
   Genes: JGCNIGKH_01894
   Rhea 13985, 13986; KEGG R01771; MetaNetX MNXR100737

11. Threonine synthase (THRS), EC 4.2.3.1
   H2O + O-Phospho-L-homoserine → Phosphate + L-Threonine  (cytosol)
   Genes: JGCNIGKH_02754
   Rhea 10840, 10841; KEGG R01466; MetaNetX MNXR104846

12. Threonine aldolase (THRA), EC 4.1.2.48, 4.1.2.5
   L-Threonine → Acetaldehyde + Glycine  (cytosol)
   Genes: JGCNIGKH_00433
   Rhea 19625, 19626; KEGG R00751; MetaNetX MNXR104833

13. Succinyl-diaminopimelate desuccinylase (SDPDS), EC 3.5.1.18
   H2O + N-Succinyl-LL-2,6-diaminoheptanedioate → LL-2,6-Diaminoheptanedioate + Succinate  (cytosol)
   Genes: JGCNIGKH_03544
   Rhea 22608, 22609; KEGG R02734; MetaNetX MNXR104300

14. Diaminopimelate epimerase (DAPE), EC 5.1.1.7
   LL-2,6-Diaminoheptanedioate ⇌ Meso-2,6-Diaminoheptanedioate  (cytosol)
   Genes: JGCNIGKH_01773
   Rhea 15393, 15394; KEGG R02735; MetaNetX MNXR97143

15. Diaminopimelate decarboxylase (DAPDC), EC 4.1.1.20
   Meso-2,6-Diaminoheptanedioate + H+ → CO2 + L-Lysine  (cytosol)
   Genes: JGCNIGKH_01896
   Rhea 15101, 15102; KEGG R00451; MetaNetX MNXR97141

16. Lysine decarboxylase (LYSDC), EC 4.1.1.18
   H+ + L-Lysine → 1,5-Diaminopentane + CO2  (cytosol)
   Genes: JGCNIGKH_01850
   Rhea 22352, 22353; KEGG R00462; MetaNetX MNXR101256

17. L-allo-Threonine Aldolase (THRA2)
   L-Allo-threonine → Acetaldehyde + Glycine  (cytosol)
   Genes: JGCNIGKH_00433